Cardiolipin Biosynthesis CL(14:0/17:0/a-17:0/i-24:0) (SMP0200427)

Organism: Homo sapiens
Category: Metabolite Pathway / Metabolic

Description:
Cardiolipin (CL) is an important component of the inner mitochondrial membrane where it constitutes about 20% of the total lipid composition. It is essential for the optimal function of numerous enzymes that are involved in mitochondrial energy metabolism (Wikipedia). Cardiolipin biosynthesis occurs mainly in the mitochondria, but there also exists an alternative synthesis route for CDP-diacylglycerol that takes place in the endoplasmic reticulum. This second route may supplement this pathway. All membrane-localized enzymes are coloured dark green in the image. First, dihydroxyacetone phosphate (or glycerone phosphate) from glycolysis is used by the cytosolic enzyme glycerol-3-phosphate dehydrogenase [NAD(+)] to synthesize sn-glycerol 3-phosphate. Second, the mitochondrial outer membrane enzyme glycerol-3-phosphate acyltransferase esterifies an acyl-group to the sn-1 position of sn-glycerol 3-phosphate to form 1-acyl-sn-glycerol 3-phosphate (lysophosphatidic acid or LPA). Third, the enzyme 1-acyl-sn-glycerol-3-phosphate acyltransferase converts LPA into phosphatidic acid (PA or 1,2-diacyl-sn-glycerol 3-phosphate) by esterifying an acyl-group to the sn-2 position of the glycerol backbone. PA is then transferred to the inner mitochondrial membrane to continue cardiolipin synthesis. Fourth, magnesium-dependent phosphatidate cytidylyltransferase catalyzes the conversion of PA into CDP-diacylglycerol. Fifth, CDP-diacylglycerol--glycerol-3-phosphate 3-phosphatidyltransferase synthesizes phosphatidylglycerophosphate (PGP). Sixth, phosphatidylglycerophosphatase and protein-tyrosine phosphatase dephosphorylates PGP to form phosphatidylglycerol (PG). Last, cardiolipin synthase catalyzes the synthesis of cardiolipin by transferring a phosphatidyl group from a second CDP-diacylglycerol to PG. It requires a divalent metal cation cofactor.

Reactions among these elements:
1. Dihydroxyacetone phosphate + NADH => Glycerol 3-phosphate + NAD; enzyme: Glycerol-3-phosphate dehydrogenase [NAD(+)], cytoplasmic (GPD1)
2. Tetradecanoyl-CoA  + Glycerol 3-phosphate => Coenzyme A + LysoPA(14:0/0:0); enzyme: Glycerol-3-phosphate acyltransferase (GPAM), glycerol-3-phosphate acyltransferase

Proteins:
Glycerol-3-phosphate dehydrogenase [NAD(+)], cytoplasmic (GPD1, P21695); 1-Acyl-sn-glycerol-3-phosphate acyltransferase epsilon (AGPAT5, Q9NUQ2); Phosphatidate cytidylyltransferase 2 (CDS2, O95674); CDP-diacylglycerol--glycerol-3-phosphate 3-phosphatidyltransferase, mitochondrial (PGS1, Q32NB8); Phosphatidylglycerophosphatase and protein-tyrosine phosphatase 1 (PTPMT1, Q8WUK0); Cardiolipin synthase (CRLS1, Q9UJA2); Glycerol-3-phosphate acyltransferase

Genes in the diagram:
GPAM

Metabolites:
CDP-DG(a-17:0/i-24:0); Coenzyme A; Cytidine monophosphate; Cytidine triphosphate; Dihydroxyacetone phosphate; Glycerol 3-phosphate; Heptadecanoyl-CoA; Hydrogen Ion; LysoPA(14:0/0:0); NAD; NADH; PG(16:0/16:0); PGP(14:0/17:0); Phosphate; Pyrophosphate; Tetradecanoyl-CoA ; Water

References:
PMID 16678169, PMID 21173190, PMID 22409430, PMID 18238778, PMID 16460752, PMID 24549054, PMID 7772607, PMID 14702039, PMID 17974005